Anaplerotic Reactions in an organism or community that the file does not name
Subsystem of bin_36_metaspades (gzampieri/coco_paper), a genome-scale metabolic model of an organism or community that the file does not name. It holds 4 reactions and 3 genes.
The model file names no subsystems; reactions are grouped by the subsystem or pathway that their identifiers have in BiGG, VMH, KEGG or MetaCyc, so a group may be only a fragment of its pathway.

- L-Malate + NAD+ => CO2 + NADH + Pyruvate in the cytosol. Malic enzyme (NAD) (EC 1.1.1.39), encoded by bin_36_metaspades__4_115.
- L-Malate + NADP+ => CO2 + NADPH + Pyruvate in the cytosol. Malic enzyme (NADP) (EC 1.1.1.40), encoded by bin_36_metaspades__4_115.
- H2O + Diphosphate => H+ + 2 Phosphate in the cytosol. Inorganic diphosphatase (EC 3.6.1.1), encoded by bin_36_metaspades__2_234 or bin_36_metaspades__3_241.
- H2O + Inorganic triphosphate => H+ + Phosphate + Diphosphate in the cytosol. Inorganic triphosphatase (EC 3.6.1.25), encoded by bin_36_metaspades__2_234.